Citric Acid Cycle in an organism or community that the file does not name
Subsystem of NP_bin_35_pep (JianfengLiu1/Biohydrogen_GEMs_iMeta), a genome-scale metabolic model of an organism or community that the file does not name. It holds 7 reactions and 6 genes.
The model file names no subsystems; reactions are grouped by the subsystem or pathway that their identifiers have in BiGG, VMH, KEGG or MetaCyc, so a group may be only a fragment of its pathway.

1. Citrate synthase, EC 2.3.3.1, 2.3.3.16, 2.3.3.3
   Acetyl-CoA + H2O + Oxaloacetate => Citrate + CoA + H+  (cytosol)
   Genes: NP_bin_35_GM001737

2. Aconitate hydratase, EC 4.2.1.3
   Citrate <=> Isocitrate  (cytosol)
   Genes: NP_bin_35_GM002360

3. Aconitase (half-reaction B, Isocitrate hydro-lyase), EC 4.2.1.3
   Cis-Aconitate + H2O <=> Isocitrate  (cytosol)
   Genes: NP_bin_35_GM002360

4. Isocitrate dehydrogenase (NADP), EC 1.1.1.42
   Isocitrate + NADP+ <=> 2-Oxoglutarate + CO2 + NADPH  (cytosol)
   Genes: NP_bin_35_GM000104

5. 2-Oxogluterate dehydrogenase, EC 1.2.1.52, 1.2.4.2, 1.8.1.4, 2.3.1.61
   2-Oxoglutarate + CoA + NAD+ => CO2 + NADH + Succinyl-CoA  (cytosol)
   Genes: NP_bin_35_GM000431

6. Aconitase (half-reaction A, Citrate hydro-lyase), EC 4.2.1.3
   Citrate <=> Cis-Aconitate + H2O  (cytosol)
   Genes: NP_bin_35_GM002360

7. Fumarase, EC 4.2.1.2
   Fumarate + H2O <=> L-Malate  (cytosol)
   Genes: NP_bin_35_GM000932 and NP_bin_35_GM001450

Genes: NP_bin_35_GM002360, NP_bin_35_GM000431, NP_bin_35_GM001737, NP_bin_35_GM000932, NP_bin_35_GM001450, NP_bin_35_GM000104